Transport, periplasmatic in Escherichia coli G58 1 (part 3 of 6)
Subsystem of AGORA2 Escherichia coli G58 1, a genome-scale metabolic model of Escherichia coli G58 1, version 2.01. It holds 1150 reactions.

376. cytosine transport in via proton symport, periplasmatic
   cytosine [periplasm] + proton [periplasm] -> cytosine [cytosol] + proton [cytosol]

377. crotonobetaine diffusion extracellular to periplasm
   crotonobetaine [extracellular space] <-> crotonobetaine [periplasm]

378. Crotonobetaine transport, periplasmatic
   crotonobetaine [cytosol] -> crotonobetaine [periplasm]

379. Cu2+ diffusion extracellular to periplasm
   Cu2+ [extracellular space] <-> Cu2+ [periplasm]

380. Copper transport via ABC system, periplasmatic
   ATP [cytosol] + Cu2+ [periplasm] + Water [cytosol] -> ADP [cytosol] + Cu2+ [cytosol] + proton [cytosol] + hydrogenphosphate [cytosol]

381. Copper export via ATPase, periplasmatic
   ATP [cytosol] + Cu2+ [cytosol] + Water [cytosol] -> ADP [cytosol] + Cu2+ [periplasm] + proton [cytosol] + hydrogenphosphate [cytosol]

382. cerivastatin-M1-glucuronide diffusion extracellular to periplasm
   cerivastatin-M1-glucuronide [extracellular space] <-> cerivastatin-M1-glucuronide [periplasm]

383. Glucuronate transport in via proton symport cerivastatin-M1-glucuronide, periplasmatic
   cerivastatin-M1-glucuronide [periplasm] + proton [periplasm] -> cerivastatin-M1-glucuronide [cytosol] + proton [cytosol]

384. cerivastatin-M23-glucuronide diffusion extracellular to periplasm
   cerivastatin-M23-glucuronide [extracellular space] <-> cerivastatin-M23-glucuronide [periplasm]

385. Glucuronate transport in via proton symport cerivastatin-M23-glucuronide, periplasmatic
   cerivastatin-M23-glucuronide [periplasm] + proton [periplasm] -> cerivastatin-M23-glucuronide [cytosol] + proton [cytosol]

386. Cyanate diffusion extracellular to periplasm
   Cyanate [extracellular space] <-> Cyanate [periplasm]

387. Cyanate transport via proton symport, periplasmatic
   Cyanate [periplasm] + proton [periplasm] -> Cyanate [cytosol] + proton [cytosol]

388. Cytidine diffusion extracellular to periplasm
   Cytidine [extracellular space] <-> Cytidine [periplasm]

389. Cytidine Transport in via Proton Symport, Reversible, periplasmatic
   Cytidine [periplasm] + proton [periplasm] <-> Cytidine [cytosol] + proton [cytosol]

390. Clonazepam diffusion extracellular to periplasm
   Clonazepam [extracellular space] <-> Clonazepam [periplasm]

391. Deaminated Amiodarone Glucuronide (M14) diffusion extracellular to periplasm
   Deaminated Amiodarone Glucuronide (M14) [extracellular space] <-> Deaminated Amiodarone Glucuronide (M14) [periplasm]

392. Glucuronate transport in via proton symport Deaminated Amiodarone Glucuronide (M14), periplasmatic
   Deaminated Amiodarone Glucuronide (M14) [periplasm] + proton [periplasm] -> Deaminated Amiodarone Glucuronide (M14) [cytosol] + proton [cytosol]

393. beta-glucuronidase reaction product export Deaminated Amiodarone (M5), periplasmatic
   Deaminated Amiodarone (M5) [cytosol] -> Deaminated Amiodarone (M5) [periplasm]

394. Deaminated Amiodarone (M5) diffusion extracellular to periplasm
   Deaminated Amiodarone (M5) [extracellular space] <-> Deaminated Amiodarone (M5) [periplasm]

395. 2-deoxyadenosine diffusion extracellular to periplasm
   2-deoxyadenosine [extracellular space] <-> 2-deoxyadenosine [periplasm]

396. deoxyadenosine transport in via proton symport reversible, periplasmatic
   2-deoxyadenosine [periplasm] + proton [periplasm] <-> 2-deoxyadenosine [cytosol] + proton [cytosol]

397. Diclofenac Acyl Glucuronide diffusion extracellular to periplasm
   Diclofenac Acyl Glucuronide [extracellular space] <-> Diclofenac Acyl Glucuronide [periplasm]

398. Glucuronate transport in via proton symport Diclofenac Acyl Glucuronide, periplasmatic
   Diclofenac Acyl Glucuronide [periplasm] + proton [periplasm] -> Diclofenac Acyl Glucuronide [cytosol] + proton [cytosol]

399. beta-glucuronidase reaction product export Diclofenac, periplasmatic
   Diclofenac [cytosol] -> Diclofenac [periplasm]

400. Diclofenac diffusion extracellular to periplasm
   Diclofenac [extracellular space] <-> Diclofenac [periplasm]

401. deoxycholic acid diffusion extracellular to periplasm
   deoxycholic acid [extracellular space] <-> deoxycholic acid [periplasm]

402. Deoxycytidine diffusion extracellular to periplasm
   Deoxycytidine [extracellular space] <-> Deoxycytidine [periplasm]

403. deoxycytidine transport in via proton symport reversible, periplasmatic
   Deoxycytidine [periplasm] + proton [periplasm] <-> Deoxycytidine [cytosol] + proton [cytosol]

404. Di-N-Desethylamiodarone Glucuronide Conjugate (DDEA_Glc)  diffusion extracellular to periplasm
   Di-N-Desethylamiodarone Glucuronide Conjugate (DDEA_Glc) [extracellular space] <-> Di-N-Desethylamiodarone Glucuronide Conjugate (DDEA_Glc) [periplasm]

405. Glucuronate transport in via proton symport Di-N-Desethylamiodarone Glucuronide Conjugate (DDEA_Glc), periplasmatic
   Di-N-Desethylamiodarone Glucuronide Conjugate (DDEA_Glc) [periplasm] + proton [periplasm] -> Di-N-Desethylamiodarone Glucuronide Conjugate (DDEA_Glc) [cytosol] + proton [cytosol]

406. beta-glucuronidase reaction product export Di-N-Desethylamiodarone (DDEA), periplasmatic
   Di-N-Desethylamiodarone (DDEA) [cytosol] -> Di-N-Desethylamiodarone (DDEA) [periplasm]

407. Di-N-Desethylamiodarone (DDEA)  diffusion extracellular to periplasm
   Di-N-Desethylamiodarone (DDEA) [extracellular space] <-> Di-N-Desethylamiodarone (DDEA) [periplasm]

408. Desmethylastemozole Glucuronide diffusion extracellular to periplasm
   Desmethylastemozole Glucuronide [extracellular space] <-> Desmethylastemozole Glucuronide [periplasm]

409. Glucuronate transport in via proton symport Desmethylastemozole Glucuronide, periplasmatic
   Desmethylastemozole Glucuronide [periplasm] + proton [periplasm] -> Desmethylastemozole Glucuronide [cytosol] + proton [cytosol]

410. beta-glucuronidase reaction product export Desmethylastemizole, periplasmatic
   Desmethylastemizole [cytosol] -> Desmethylastemizole [periplasm]

411. Desmethylastemizole diffusion extracellular to periplasm
   Desmethylastemizole [extracellular space] <-> Desmethylastemizole [periplasm]

412. Gemcitabine diffusion extracellular to periplasm
   Gemcitabine [extracellular space] <-> Gemcitabine [periplasm]

413. Cytidine Deaminase (Gemcitabine), periplasmatic
   Gemcitabine + Water + proton -> 2,2-Difluorodeoxyuridine + Ammonium  (periplasm)

414. 2,2-Difluorodeoxyuridine diffusion extracellular to periplasm
   2,2-Difluorodeoxyuridine [extracellular space] <-> 2,2-Difluorodeoxyuridine [periplasm]

415. glycochenodeoxycholate diffusion extracellular to periplasm
   glycochenodeoxycholate [extracellular space] <-> glycochenodeoxycholate [periplasm]

416. Deoxyguanosine diffusion extracellular to periplasm
   Deoxyguanosine [extracellular space] <-> Deoxyguanosine [periplasm]

417. deoxyguanosine transport in via proton symport, periplasmatic
   Deoxyguanosine [periplasm] + proton [periplasm] -> Deoxyguanosine [cytosol] + proton [cytosol]

418. 2,3-dihydroxicinnamic acid diffusion extracellular to periplasm
   2,3-dihydroxicinnamic acid [extracellular space] <-> 2,3-dihydroxicinnamic acid [periplasm]

419. 2,3-dihydroxicinnamic acid transport in via proton symport reversible, periplasmatic
   2,3-dihydroxicinnamic acid [periplasm] + proton [periplasm] <-> 2,3-dihydroxicinnamic acid [cytosol] + proton [cytosol]

420. 3-(2,3-Dihydroxyphenyl)propanoate diffusion extracellular to periplasm
   3-(2,3-Dihydroxyphenyl)propanoate [extracellular space] <-> 3-(2,3-Dihydroxyphenyl)propanoate [periplasm]

421. 3-(2,3-Dihydroxyphenyl)propanoate transport in via proton symport reversible, periplasmatic
   3-(2,3-Dihydroxyphenyl)propanoate [periplasm] + proton [periplasm] <-> 3-(2,3-Dihydroxyphenyl)propanoate [cytosol] + proton [cytosol]

422. Digoxin 16-Glucuronide diffusion extracellular to periplasm
   Digoxin 16-Glucuronide [extracellular space] <-> Digoxin 16-Glucuronide [periplasm]

423. Glucuronate transport in via proton symport Digoxin 16-Glucuronide, periplasmatic
   Digoxin 16-Glucuronide [periplasm] + proton [periplasm] -> Digoxin 16-Glucuronide [cytosol] + proton [cytosol]

424. beta-glucuronidase reaction product export Digoxin, periplasmatic
   Digoxin [cytosol] -> Digoxin [periplasm]

425. Digoxin diffusion extracellular to periplasm
   Digoxin [extracellular space] <-> Digoxin [periplasm]

426. Deoxyinosine diffusion extracellular to periplasm
   Deoxyinosine [extracellular space] <-> Deoxyinosine [periplasm]

427. deoxyinosine transport in via proton symport, periplasmatic
   Deoxyinosine [periplasm] + proton [periplasm] -> Deoxyinosine [cytosol] + proton [cytosol]

428. Deleobuvir Glucuronide diffusion extracellular to periplasm
   Deleobuvir Glucuronide [extracellular space] <-> Deleobuvir Glucuronide [periplasm]

429. Glucuronate transport in via proton symport Deleobuvir Glucuronide, periplasmatic
   Deleobuvir Glucuronide [periplasm] + proton [periplasm] -> Deleobuvir Glucuronide [cytosol] + proton [cytosol]

430. beta-glucuronidase reaction product export Deleobuvir, periplasmatic
   Deleobuvir [cytosol] -> Deleobuvir [periplasm]

431. Deleobuvir diffusion extracellular to periplasm
   Deleobuvir [extracellular space] <-> Deleobuvir [periplasm]

432. Dimethylamine diffusion extracellular to periplasm
   Dimethylamine [extracellular space] <-> Dimethylamine [periplasm]

433. Dimethylamine transport via proton symport, reversible, periplasmatic
   Dimethylamine [periplasm] + proton [periplasm] <-> Dimethylamine [cytosol] + proton [cytosol]

434. Dimethyl sulfoxide diffusion extracellular to periplasm
   Dimethyl sulfoxide [extracellular space] <-> Dimethyl sulfoxide [periplasm]

435. Dimethyl sulfide diffusion extracellular to periplasm
   Dimethyl sulfide [extracellular space] <-> Dimethyl sulfide [periplasm]

436. beta-glucuronidase reaction product export 5-O-Desmethyl Donepezil, periplasmatic
   5-O-Desmethyl Donepezil [cytosol] -> 5-O-Desmethyl Donepezil [periplasm]

437. 5-O-Desmethyl Donepezil diffusion extracellular to periplasm
   5-O-Desmethyl Donepezil [extracellular space] <-> 5-O-Desmethyl Donepezil [periplasm]

438. beta-glucuronidase reaction product export 6-O-Desmethyldonepezil, periplasmatic
   6-O-Desmethyldonepezil [cytosol] -> 6-O-Desmethyldonepezil [periplasm]

439. 6-O-Desmethyldonepezil diffusion extracellular to periplasm
   6-O-Desmethyldonepezil [extracellular space] <-> 6-O-Desmethyldonepezil [periplasm]

440. Donepezil Metabolite M11 diffusion extracellular to periplasm
   Donepezil Metabolite M11 [extracellular space] <-> Donepezil Metabolite M11 [periplasm]

441. Glucuronate transport in via proton symport Donepezil Metabolite M11, periplasmatic
   Donepezil Metabolite M11 [periplasm] + proton [periplasm] -> Donepezil Metabolite M11 [cytosol] + proton [cytosol]

442. Donepezil Metabolite M12 diffusion extracellular to periplasm
   Donepezil Metabolite M12 [extracellular space] <-> Donepezil Metabolite M12 [periplasm]

443. Glucuronate transport in via proton symport Donepezil Metabolite M12, periplasmatic
   Donepezil Metabolite M12 [periplasm] + proton [periplasm] -> Donepezil Metabolite M12 [cytosol] + proton [cytosol]

444. Donepezil Metabolite M13 diffusion extracellular to periplasm
   Donepezil Metabolite M13 [extracellular space] <-> Donepezil Metabolite M13 [periplasm]

445. Glucuronate transport in via proton symport Donepezil Metabolite M13, periplasmatic
   Donepezil Metabolite M13 [periplasm] + proton [periplasm] -> Donepezil Metabolite M13 [cytosol] + proton [cytosol]

446. Donepezil Metabolite M14 diffusion extracellular to periplasm
   Donepezil Metabolite M14 [extracellular space] <-> Donepezil Metabolite M14 [periplasm]

447. Glucuronate transport in via proton symport Donepezil Metabolite M14, periplasmatic
   Donepezil Metabolite M14 [periplasm] + proton [periplasm] -> Donepezil Metabolite M14 [cytosol] + proton [cytosol]

448. beta-glucuronidase reaction product export Donepezil Metabolite M9, periplasmatic
   Donepezil Metabolite M9 [cytosol] -> Donepezil Metabolite M9 [periplasm]

449. Donepezil Metabolite M9 diffusion extracellular to periplasm
   Donepezil Metabolite M9 [extracellular space] <-> Donepezil Metabolite M9 [periplasm]

450. Etravarine Dihydroxylated Glucuronide diffusion extracellular to periplasm
   Etravarine Dihydroxylated Glucuronide [extracellular space] <-> Etravarine Dihydroxylated Glucuronide [periplasm]

451. Glucuronate transport in via proton symport Etravarine Dihydroxylated Glucuronide, periplasmatic
   Etravarine Dihydroxylated Glucuronide [periplasm] + proton [periplasm] -> Etravarine Dihydroxylated Glucuronide [cytosol] + proton [cytosol]

452. beta-glucuronidase reaction product export Etravarine Dihydroxylated (M4  M5  M6), periplasmatic
   Etravarine Dihydroxylated (M4, M5, M6) [cytosol] -> Etravarine Dihydroxylated (M4, M5, M6) [periplasm]

453. Etravarine Dihydroxylated (M4, M5, M6) diffusion extracellular to periplasm
   Etravarine Dihydroxylated (M4, M5, M6) [extracellular space] <-> Etravarine Dihydroxylated (M4, M5, M6) [periplasm]

454. Dihydroxyvoriconazole Glucuronide diffusion extracellular to periplasm
   Dihydroxyvoriconazole Glucuronide [extracellular space] <-> Dihydroxyvoriconazole Glucuronide [periplasm]

455. Glucuronate transport in via proton symport Dihydroxyvoriconazole Glucuronide, periplasmatic
   Dihydroxyvoriconazole Glucuronide [periplasm] + proton [periplasm] -> Dihydroxyvoriconazole Glucuronide [cytosol] + proton [cytosol]

456. beta-glucuronidase reaction product export Dihydroxyvoriconazole, periplasmatic
   Dihydroxyvoriconazole [cytosol] -> Dihydroxyvoriconazole [periplasm]

457. Dihydroxyvoriconazole diffusion extracellular to periplasm
   Dihydroxyvoriconazole [extracellular space] <-> Dihydroxyvoriconazole [periplasm]

458. 2-deoxy-D-ribose diffusion extracellular to periplasm
   2-deoxy-D-ribose [extracellular space] <-> 2-deoxy-D-ribose [periplasm]

459. Deoxyribose transport via ABC system, periplasmatic
   ATP [cytosol] + 2-deoxy-D-ribose [periplasm] + Water [cytosol] -> ADP [cytosol] + 2-deoxy-D-ribose [cytosol] + proton [cytosol] + hydrogenphosphate [cytosol]

460. Deoxyuridine diffusion extracellular to periplasm
   Deoxyuridine [extracellular space] <-> Deoxyuridine [periplasm]

461. deoxyuridine transport in via proton symport, periplasmatic
   Deoxyuridine [periplasm] + proton [periplasm] -> Deoxyuridine [cytosol] + proton [cytosol]

462. Dextrorphan O-Glucuronide diffusion extracellular to periplasm
   Dextrorphan O-Glucuronide [extracellular space] <-> Dextrorphan O-Glucuronide [periplasm]

463. Glucuronate transport in via proton symport Dextrorphan O-Glucuronide, periplasmatic
   Dextrorphan O-Glucuronide [periplasm] + proton [periplasm] -> Dextrorphan O-Glucuronide [cytosol] + proton [cytosol]

464. beta-glucuronidase reaction product export Dextrorphan, periplasmatic
   Dextrorphan [cytosol] -> Dextrorphan [periplasm]

465. Dextrorphan diffusion extracellular to periplasm
   Dextrorphan [extracellular space] <-> Dextrorphan [periplasm]

466. Efavirenz Glucuronide diffusion extracellular to periplasm
   Efavirenz Glucuronide [extracellular space] <-> Efavirenz Glucuronide [periplasm]

467. Glucuronate transport in via proton symport Efavirenz Glucuronide, periplasmatic
   Efavirenz Glucuronide [periplasm] + proton [periplasm] -> Efavirenz Glucuronide [cytosol] + proton [cytosol]

468. beta-glucuronidase reaction product export Efavirenz, periplasmatic
   Efavirenz [cytosol] -> Efavirenz [periplasm]

469. Efavirenz diffusion extracellular to periplasm
   Efavirenz [extracellular space] <-> Efavirenz [periplasm]

470. Eltrombopag Glucuronide (M2) diffusion extracellular to periplasm
   Eltrombopag Glucuronide (M2) [extracellular space] <-> Eltrombopag Glucuronide (M2) [periplasm]

471. Glucuronate transport in via proton symport Eltrombopag Glucuronide (M2), periplasmatic
   Eltrombopag Glucuronide (M2) [periplasm] + proton [periplasm] -> Eltrombopag Glucuronide (M2) [cytosol] + proton [cytosol]

472. Eltrombopag M3 (Glucuronide Conjugate) diffusion extracellular to periplasm
   Eltrombopag M3 (Glucuronide Conjugate) [extracellular space] <-> Eltrombopag M3 (Glucuronide Conjugate) [periplasm]

473. Glucuronate transport in via proton symport Eltrombopag M3 (Glucuronide Conjugate), periplasmatic
   Eltrombopag M3 (Glucuronide Conjugate) [periplasm] + proton [periplasm] -> Eltrombopag M3 (Glucuronide Conjugate) [cytosol] + proton [cytosol]

474. Eltrombopag M4 (Glucuronide Conjugate) diffusion extracellular to periplasm
   Eltrombopag M4 (Glucuronide Conjugate) [extracellular space] <-> Eltrombopag M4 (Glucuronide Conjugate) [periplasm]

475. Glucuronate transport in via proton symport Eltrombopag M4 (Glucuronide Conjugate), periplasmatic
   Eltrombopag M4 (Glucuronide Conjugate) [periplasm] + proton [periplasm] -> Eltrombopag M4 (Glucuronide Conjugate) [cytosol] + proton [cytosol]

476. beta-glucuronidase reaction product export Eltrombopag, periplasmatic
   Eltrombopag [cytosol] -> Eltrombopag [periplasm]

477. Eltrombopag diffusion extracellular to periplasm
   Eltrombopag [extracellular space] <-> Eltrombopag [periplasm]

478. 17beta-estradiol 3-glucosiduronic acid diffusion extracellular to periplasm
   17beta-estradiol 3-glucosiduronic acid [extracellular space] <-> 17beta-estradiol 3-glucosiduronic acid [periplasm]

479. Glucuronate transport in via proton symport estradiol-17-glucuronide, periplasmatic
   17beta-estradiol 3-glucosiduronic acid [periplasm] + proton [periplasm] -> 17beta-estradiol 3-glucosiduronic acid [cytosol] + proton [cytosol]

480. beta-glucuronidase reaction product export estradiol, periplasmatic
   Estradiol c [cytosol] -> Estradiol c [periplasm]

481. estradiol diffusion extracellular to periplasm
   Estradiol c [extracellular space] <-> Estradiol c [periplasm]

482. 16-Glucuronide-estriol diffusion extracellular to periplasm
   16-Glucuronide-estriol [extracellular space] <-> 16-Glucuronide-estriol [periplasm]

483. Glucuronate transport in via proton symport estriol-16-glucuronide, periplasmatic
   16-Glucuronide-estriol [periplasm] + proton [periplasm] -> 16-Glucuronide-estriol [cytosol] + proton [cytosol]

484. beta-glucuronidase reaction product export estriol, periplasmatic
   Estriol c [cytosol] -> Estriol c [periplasm]

485. estriol diffusion extracellular to periplasm
   Estriol c [extracellular space] <-> Estriol c [periplasm]

486. estrone 3-glucosiduronic acid diffusion extracellular to periplasm
   estrone 3-glucosiduronic acid [extracellular space] <-> estrone 3-glucosiduronic acid [periplasm]

487. Glucuronate transport in via proton symport Estrone-3-glucuronide, periplasmatic
   estrone 3-glucosiduronic acid [periplasm] + proton [periplasm] -> estrone 3-glucosiduronic acid [cytosol] + proton [cytosol]

488. estrone diffusion extracellular to periplasm
   Estrone cytosol [extracellular space] <-> Estrone cytosol [periplasm]

489. beta-glucuronidase reaction product export estrone, periplasmatic
   Estrone cytosol [cytosol] -> Estrone cytosol [periplasm]

490. etha[c] diffusion extracellular to periplasm
   Ethanolamine [extracellular space] <-> Ethanolamine [periplasm]

491. Ethanolamine transport in via proton symport, periplasmatic
   Ethanolamine [periplasm] + proton [periplasm] -> Ethanolamine [cytosol] + proton [cytosol]

492. ethanesulfonate diffusion extracellular to periplasm
   ethanesulfonate [extracellular space] <-> ethanesulfonate [periplasm]

493. ethanesulfonate transport via ABC system, periplasmatic
   ATP [cytosol] + ethanesulfonate [periplasm] + Water [cytosol] -> ADP [cytosol] + ethanesulfonate [cytosol] + proton [cytosol] + hydrogenphosphate [cytosol]

494. ethanol diffusion extracellular to periplasm
   Ethanol [extracellular space] <-> Ethanol [periplasm]

495. ethanol reversible transport via proton symport, periplasmatic
   Ethanol [periplasm] + proton [periplasm] <-> Ethanol [cytosol] + proton [cytosol]

496. Ezetimibe Glucuronide diffusion extracellular to periplasm
   Ezetimibe Glucuronide [extracellular space] <-> Ezetimibe Glucuronide [periplasm]

497. Glucuronate transport in via proton symport Ezetimibe Glucuronide, periplasmatic
   Ezetimibe Glucuronide [periplasm] + proton [periplasm] -> Ezetimibe Glucuronide [cytosol] + proton [cytosol]

498. beta-glucuronidase reaction product export Ezetimibe, periplasmatic
   Ezetimibe [cytosol] -> Ezetimibe [periplasm]

499. Ezetimibe diffusion extracellular to periplasm
   Ezetimibe [extracellular space] <-> Ezetimibe [periplasm]

500. formaldehyde diffusion extracellular to periplasm
   formaldehyde [extracellular space] <-> formaldehyde [periplasm]

501. Free Diffusion, periplasmatic
   formaldehyde [periplasm] <-> formaldehyde [cytosol]

502. 5-Fluorocytosine diffusion extracellular to periplasm
   5-Fluorocytosine [extracellular space] <-> 5-Fluorocytosine [periplasm]

503. 5-fluorocytosine transport via Faciliated Diffusion, periplasmatic
   5-Fluorocytosine [periplasm] <-> 5-Fluorocytosine [cytosol]

504. Fe2+ diffusion extracellular to periplasm
   Fe2+ [extracellular space] <-> Fe2+ [periplasm]

505. iron (II) transport via ABC system, periplasmatic
   ATP [cytosol] + Fe2+ [periplasm] + Water [cytosol] -> ADP [cytosol] + Fe2+ [cytosol] + proton [cytosol] + hydrogenphosphate [cytosol]

506. Fe3+ diffusion extracellular to periplasm
   Fe3+ [extracellular space] <-> Fe3+ [periplasm]

507. iron (III) transport via ABC system, periplasmatic, EC 3.6.3.30
   ATP [cytosol] + Fe3+ [periplasm] + Water [cytosol] -> ADP [cytosol] + Fe3+ [cytosol] + proton [cytosol] + hydrogenphosphate [cytosol]

508. iron III transport, periplasmatic
   Fe3+ [periplasm] -> Fe3+ [cytosol]

509. Ferrichrome diffusion extracellular to periplasm
   Ferrichrome [extracellular space] <-> Ferrichrome [periplasm]

510. Ferrichrome transport via ABC module, periplasmatic, EC 3.6.3.34
   ATP [cytosol] + Ferrichrome [periplasm] + Water [cytosol] -> ADP [cytosol] + Ferrichrome [cytosol] + proton [cytosol] + hydrogenphosphate [cytosol]

511. Folate secretion, periplasmatic
   Folate [cytosol] -> Folate [periplasm]

512. Folate diffusion extracellular to periplasm
   Folate [extracellular space] <-> Folate [periplasm]

513. Formate diffusion extracellular to periplasm
   Formate [extracellular space] <-> Formate [periplasm]

514. formate transport in via proton symport, periplasmatic
   Formate [periplasm] + proton [periplasm] <-> Formate [cytosol] + proton [cytosol]

515. D-Fructuronate diffusion extracellular to periplasm
   D-Fructuronate [extracellular space] <-> D-Fructuronate [periplasm]

516. D-fructuronate transport via proton symport, reversible, periplasmatic
   D-Fructuronate [periplasm] + proton [periplasm] <-> D-Fructuronate [cytosol] + proton [cytosol]

517. D-Fructose diffusion extracellular to periplasm
   D-Fructose [extracellular space] <-> D-Fructose [periplasm]

518. D-fructose transport via PEP:Pyr PTS, periplasmatic
   D-Fructose [periplasm] + Phosphoenolpyruvate [cytosol] -> D-Fructose 1-phosphate [cytosol] + Pyruvate [cytosol]

519. L-Fucose 1-phosphate diffusion extracellular to periplasm
   L-Fucose 1-phosphate [extracellular space] <-> L-Fucose 1-phosphate [periplasm]

520. Fucose 1-phosphate transport via phosphate antiport, periplasmatic
   L-Fucose 1-phosphate [periplasm] + 2 hydrogenphosphate [cytosol] <-> L-Fucose 1-phosphate [cytosol] + 2 hydrogenphosphate [periplasm]

521. Fumarate diffusion extracellular to periplasm
   Fumarate [extracellular space] <-> Fumarate [periplasm]

522. Fumarate transport via proton symport (2 H), periplasmatic
   Fumarate [periplasm] + 2 proton [periplasm] -> Fumarate [cytosol] + 2 proton [cytosol]

523. Fumarate transport via diffusion, periplasmatic
   Fumarate [cytosol] <-> Fumarate [periplasm]

524. fumarate irreversible transport via symport, periplasmatic
   Fumarate [periplasm] + proton [periplasm] -> Fumarate [cytosol] + proton [cytosol]

525. fluvstatin-glucuronide diffusion extracellular to periplasm
   fluvstatin-glucuronide [extracellular space] <-> fluvstatin-glucuronide [periplasm]

526. Glucuronate transport in via proton symport fluvstatin-glucuronide, periplasmatic
   fluvstatin-glucuronide [periplasm] + proton [periplasm] -> fluvstatin-glucuronide [cytosol] + proton [cytosol]

527. des-isopropyl-dihydro-fluvastatin-tetranor-glucuronide diffusion extracellular to periplasm
   des-isopropyl-dihydro-fluvastatin-tetranor-glucuronide [extracellular space] <-> des-isopropyl-dihydro-fluvastatin-tetranor-glucuronide [periplasm]

528. Glucuronate transport in via proton symport des-isopropyl-dihydro-fluvastatin-tetranor-glucuronide, periplasmatic
   des-isopropyl-dihydro-fluvastatin-tetranor-glucuronide [periplasm] + proton [periplasm] -> des-isopropyl-dihydro-fluvastatin-tetranor-glucuronide [cytosol] + proton [cytosol]

529. beta-glucuronidase reaction product export des-isopropyl-dihydro-fluvastatin-tetranor, periplasmatic
   des-isopropyl-dihydro-fluvastatin-tetranor [cytosol] -> des-isopropyl-dihydro-fluvastatin-tetranor [periplasm]

530. des-isopropyl-dihydro-fluvastatin-tetranor diffusion extracellular to periplasm
   des-isopropyl-dihydro-fluvastatin-tetranor [extracellular space] <-> des-isopropyl-dihydro-fluvastatin-tetranor [periplasm]

531. beta-glucuronidase reaction product export fluvastatin, periplasmatic
   fluvastatin [cytosol] -> fluvastatin [periplasm]

532. fluvastatin diffusion extracellular to periplasm
   fluvastatin [extracellular space] <-> fluvastatin [periplasm]

533. D-Glucose 6-phosphate diffusion extracellular to periplasm
   D-Glucose 6-phosphate [extracellular space] <-> D-Glucose 6-phosphate [periplasm]

534. Glucose-6-phosphate transport via phosphate antiport, periplasmatic
   D-Glucose 6-phosphate [periplasm] + 2 hydrogenphosphate [cytosol] -> D-Glucose 6-phosphate [cytosol] + 2 hydrogenphosphate [periplasm]

535. D-Galactonate diffusion extracellular to periplasm
   D-Galactonate [extracellular space] <-> D-Galactonate [periplasm]

536. D-galactonate transport via proton symport, reversible, periplasmatic
   D-Galactonate [periplasm] + proton [periplasm] <-> D-Galactonate [cytosol] + proton [cytosol]

537. D-Galactarate diffusion extracellular to periplasm
   D-Galactarate [extracellular space] <-> D-Galactarate [periplasm]

538. galactarate transport in via proton symport, periplasmatic
   D-Galactarate [periplasm] + proton [periplasm] <-> D-Galactarate [cytosol] + proton [cytosol]

539. galactitol diffusion extracellular to periplasm
   galactitol [extracellular space] <-> galactitol [periplasm]

540. Galactitol transport via PEP:Pyr PTS, periplasmatic
   galactitol [periplasm] + Phosphoenolpyruvate [cytosol] -> Galactitol 1-phosphate [cytosol] + Pyruvate [cytosol]

541. galacturonate transport in via proton symport, periplasmatic
   D-Galacturonate [cytosol] + proton [cytosol] <-> D-Galacturonate [periplasm] + proton [periplasm]

542. D-Galacturonate diffusion extracellular to periplasm
   D-Galacturonate [extracellular space] <-> D-Galacturonate [periplasm]

543. D-Galactose diffusion extracellular to periplasm
   D-Galactose [extracellular space] <-> D-Galactose [periplasm]

544. D-galactose transport via ABC system, periplasmatic, EC 3.6.3.17
   ATP [cytosol] + D-Galactose [periplasm] + Water [cytosol] -> ADP [cytosol] + D-Galactose [cytosol] + proton [cytosol] + hydrogenphosphate [cytosol]

545. Galactose Transport (Uniport), periplasmatic
   D-Galactose [periplasm] <-> D-Galactose [cytosol]

546. D-Galactose Transport via Proton Symport, periplasmatic
   D-Galactose [periplasm] + 2 proton [periplasm] -> D-Galactose [cytosol] + 2 proton [cytosol]

547. D-Glucosamine diffusion extracellular to periplasm
   D-Glucosamine [extracellular space] <-> D-Glucosamine [periplasm]

548. D-glucosamine transport via PEP:Pyr PTS, periplasmatic
   D-Glucosamine [periplasm] + Phosphoenolpyruvate [cytosol] -> D-Glucosamine 6-phosphate [cytosol] + Pyruvate [cytosol]

549. gamma-butyrobetaine transport, periplasmatic
   gamma-butyrobetaine [cytosol] -> gamma-butyrobetaine [periplasm]

550. Glycocholate diffusion extracellular to periplasm
   glycocholate [extracellular space] <-> glycocholate [periplasm]

551. glucuronide-conjugate of 3-methoxy-acetaminophen diffusion extracellular to periplasm
   glucuronide-conjugate of 3-methoxy-acetaminophen [extracellular space] <-> glucuronide-conjugate of 3-methoxy-acetaminophen [periplasm]

552. Glucuronate transport in via proton symport glucuronide-conjugate of 3-methoxy-acetaminophen, periplasmatic
   glucuronide-conjugate of 3-methoxy-acetaminophen [periplasm] + proton [periplasm] -> glucuronide-conjugate of 3-methoxy-acetaminophen [cytosol] + proton [cytosol]

553. D-gluconate diffusion extracellular to periplasm
   D-gluconate [extracellular space] <-> D-gluconate [periplasm]

554. D-gluconate transport via proton symport, reversible, periplasmatic
   D-gluconate [periplasm] + proton [periplasm] <-> D-gluconate [cytosol] + proton [cytosol]

555. D-glucarate(2-) diffusion extracellular to periplasm
   D-glucarate(2-) [extracellular space] <-> D-glucarate(2-) [periplasm]

556. glucarate transport in via proton symport, periplasmatic
   D-glucarate(2-) [periplasm] + proton [periplasm] <-> D-glucarate(2-) [cytosol] + proton [cytosol]

557. D-glucuronate diffusion extracellular to periplasm
   D-glucuronate [extracellular space] <-> D-glucuronate [periplasm]

558. glucuronate transport in via proton symport, periplasmatic
   D-glucuronate [periplasm] + proton [periplasm] <-> D-glucuronate [cytosol] + proton [cytosol]

559. D-glucose diffusion extracellular to periplasm
   D-glucose [extracellular space] <-> D-glucose [periplasm]

560. D-glucose transport via ABC system, periplasmatic, EC 3.6.3.17
   ATP [cytosol] + D-glucose [periplasm] + Water [cytosol] -> ADP [cytosol] + D-glucose [cytosol] + proton [cytosol] + hydrogenphosphate [cytosol]

561. D-glucose transport via PEP:Pyr PTS, periplasmatic
   D-glucose [periplasm] + Phosphoenolpyruvate [cytosol] -> D-Glucose 6-phosphate [cytosol] + Pyruvate [cytosol]

562. D-glucose transport in via proton symport, periplasmatic
   D-glucose [periplasm] + proton [periplasm] -> D-glucose [cytosol] + proton [cytosol]

563. L-glutamine diffusion extracellular to periplasm
   L-glutamine [extracellular space] <-> L-glutamine [periplasm]

564. L-glutamine transport via ABC system, periplasmatic, EC 3.6.3.21
   ATP [cytosol] + L-glutamine [periplasm] + Water [cytosol] -> ADP [cytosol] + L-glutamine [cytosol] + proton [cytosol] + hydrogenphosphate [cytosol]

565. L-glutamine reversible transport via proton symport, periplasmatic
   L-glutamine [periplasm] + proton [periplasm] <-> L-glutamine [cytosol] + proton [cytosol]

566. Galantamine Glucuronide diffusion extracellular to periplasm
   Galantamine Glucuronide [extracellular space] <-> Galantamine Glucuronide [periplasm]

567. Glucuronate transport in via proton symport Galantamine Glucuronide, periplasmatic
   Galantamine Glucuronide [periplasm] + proton [periplasm] -> Galantamine Glucuronide [cytosol] + proton [cytosol]

568. beta-glucuronidase reaction product export Galantamine, periplasmatic
   Galantamine [cytosol] -> Galantamine [periplasm]

569. Galantamine diffusion extracellular to periplasm
   Galantamine [extracellular space] <-> Galantamine [periplasm]

570. L-glutamate diffusion extracellular to periplasm
   L-glutamate [extracellular space] <-> L-glutamate [periplasm]

571. L-glutamate transport via ABC system, periplasmatic, EC 3.6.3.21
   ATP [cytosol] + L-glutamate [periplasm] + Water [cytosol] -> ADP [cytosol] + L-glutamate [cytosol] + proton [cytosol] + hydrogenphosphate [cytosol]

572. L-glutamate transport in via proton symport, periplasmatic
   L-glutamate [periplasm] + proton [periplasm] -> L-glutamate [cytosol] + proton [cytosol]

573. Major Facilitator (Mfs) Tcdb:2.A.18.6.3, periplasmatic
   L-glutamate [periplasm] + Sodium [periplasm] -> L-glutamate [cytosol] + Sodium [cytosol]